Pathway: alpha-Linolenic acid metabolism - Arthrobacter sp. Hiyo8
KEGG pathway arh00592
Organism: Arthrobacter sp. Hiyo8 (Prokaryotes > Bacteria > Actinomycetota > Arthrobacter)
Projected from a reference pathway through KEGG orthologs, so not all of it need apply to this organism.
Class: Metabolism > Lipid metabolism

[Reactions]
  3-Oxo-OPC8-CoA => OPC6-CoA. OPC6-CoA + Acetyl-CoA <=> CoA + 3-Oxo-OPC8-CoA (R07891, EC 2.3.1.16). Catalysed by acetyl-CoA acyltransferase: AHiyo8_10640.
  3-Oxo-OPC6-CoA => OPC4-CoA. OPC4-CoA + Acetyl-CoA <=> CoA + 3-Oxo-OPC6-CoA (R07895, EC 2.3.1.16). Catalysed by acetyl-CoA acyltransferase: AHiyo8_10640.
  3-Oxo-OPC4-CoA => (+)-7-Isojasmonic acid CoA. (+)-7-Isojasmonic acid CoA + Acetyl-CoA <=> CoA + 3-Oxo-OPC4-CoA (R07899, EC 2.3.1.16). Catalysed by acetyl-CoA acyltransferase: AHiyo8_10640.
